EMBL GEMs Collinsella stercoris DSM 13279: Tyrosine, Tryptophan, and Phenylalanine Metabolism
Organism: Collinsella stercoris DSM 13279
12 reactions and 13 genes.
The model file names no subsystems; reactions are grouped by the subsystem or pathway that their identifiers have in BiGG, VMH, KEGG or MetaCyc, so a group may be only a fragment of its pathway.

reaction | equation | compartment | EC | gene rule | PMID
DDPA: 3-deoxy-D-arabino-heptulosonate 7-phosphate synthetase | D-Erythrose 4-phosphate + H2O + Phosphoenolpyruvate → 2-Dehydro-3-deoxy-D-arabino-heptonate 7-phosphate + Phosphate | cytosol | 2.5.1.54 | NQ498_RS06420 or aroF | -
DHQS: 3-dehydroquinate synthase | 2-Dehydro-3-deoxy-D-arabino-heptonate 7-phosphate → 3-Dehydroquinate + Phosphate | cytosol | 4.2.3.4 | aroB | -
DHQTi: 3-dehydroquinate dehydratase, irreversible | 3-Dehydroquinate → 3-Dehydroshikimate + H2O | cytosol | 4.2.1.10 | aroQ | -
SHK3Dr: Shikimate dehydrogenase | 3-Dehydroshikimate + H+ + NADPH ⇌ NADP+ + Shikimate | cytosol | 1.1.1.282 | WP_006721143.1 | -
SHKK: Shikimate kinase | ATP + Shikimate → ADP + H+ + Shikimate 5-phosphate | cytosol | 2.7.1.71 | NQ498_RS09580 | -
PSCVT: 3-phosphoshikimate 1-carboxyvinyltransferase | Phosphoenolpyruvate + Shikimate 5-phosphate ⇌ 5-O-(1-Carboxyvinyl)-3-phosphoshikimate + Phosphate | cytosol | 2.5.1.19 | WP_006721146.1 | -
CHORS: Chorismate synthase | 5-O-(1-Carboxyvinyl)-3-phosphoshikimate → Chorismate + Phosphate | cytosol | 4.2.3.5 | aroC | -
CHORM: Chorismate mutase | Chorismate → Prephenate | cytosol | 5.4.99.5 | NQ498_RS08290 or aroF | -
PPND: Prephenate dehydrogenase | NAD+ + Prephenate → 3-(4-Hydroxyphenyl)pyruvate + CO2 + NADH | cytosol | 1.3.1.12 | WP_006721149.1 | -
TYRTA: Tyrosine transaminase | 2-Oxoglutarate + L-Tyrosine ⇌ 3-(4-Hydroxyphenyl)pyruvate + L-Glutamate | cytosol | 2.6.1.1, 2.6.1.5, 2.6.1.57 | NQ498_RS04645 or NQ498_RS08010 or NQ498_RS10280 | -
PHETA1: Phenylalanine transaminase | 2-Oxoglutarate + L-Phenylalanine ⇌ L-Glutamate + Phenylpyruvate | cytosol | 2.6.1.9 | NQ498_RS04645 or NQ498_RS08010 or NQ498_RS10280 | -
PPNDH: Prephenate dehydratase | H+ + Prephenate → CO2 + H2O + Phenylpyruvate | cytosol | 4.2.1.91 | NQ498_RS08290 | -